One subsystem of Path2Models BMID000000141527, a genome-scale metabolic model of Clostridiales genomosp. BVAB3 (strain UPII9-5): 22 reactions and 22 genes.
The model assigns no subsystems; reactions are grouped by the KEGG pathway of their KEGG reaction, so a group may be only a fragment of its pathway. Arrows are two-way because the pipeline did not curate directions.

- (6S)-5,6,7,8-tetrahydrofolate + N-formylmethionyl-tRNA(fMet) <-> 10-formyltetrahydrofolate(2-) + Met-tRNA(Met) in the intracellular. 10-Formyltetrahydrofolate:L-methionyl-tRNA N-formyltransferase (EC 2.1.2.9), encoded by HMPREF0868_0933. KEGG R03940.
- H(+) + diphosphate(3-) + AMP + Met-tRNA(Met) <-> ATP + L-methionine zwitterion + tRNA(Met) in the intracellular. L-Methionine:tRNAMet ligase (AMP-forming) (EC 6.1.1.10), encoded by HMPREF0868_1505. KEGG R03659.
- ATP + L-glutamate + tRNA(Glu) <-> diphosphate(3-) + AMP + L-glutamyl-tRNA(Glu) in the intracellular. L-glutamate:tRNA(Glu) ligase (AMP-forming) (EC 6.1.1.17, 6.1.1.24), encoded by HMPREF0868_0766. KEGG R05578.
- H(+) + diphosphate(3-) + AMP + L-isoleucyl-tRNA(Ile) <-> L-isoleucine zwitterion + ATP + tRNA(Ile) in the intracellular. L-Isoleucine:tRNA(Ile) ligase (AMP-forming) (EC 6.1.1.5), encoded by HMPREF0868_1048. KEGG R03656.
- H(+) + diphosphate(3-) + AMP + Asn-tRNA(Asn) <-> L-asparagine zwitterion + ATP + tRNA(Asn) in the intracellular. L-Asparagine:tRNA(Asn) ligase (AMP-forming) (EC 6.1.1.22), encoded by HMPREF0868_0891. KEGG R03648.
- H(+) + diphosphate(3-) + AMP + L-histidyl-tRNA(His) <-> L-histidine zwitterion + ATP + tRNA(His) in the intracellular. L-Histidine:tRNA(His) ligase (AMP-forming) (EC 6.1.1.21), encoded by HMPREF0868_0724. KEGG R03655.
- H(+) + diphosphate(3-) + AMP + L-phenylalanyl-tRNA(Phe) <-> ATP + tRNA(Phe) + L-phenylalanine in the intracellular. L-Phenylalanine:tRNA(Ala) ligase (AMP-forming) (EC 6.1.1.20), encoded by HMPREF0868_1095 or HMPREF0868_1096. KEGG R03660.
- 2 H(+) + diphosphate(3-) + AMP + Arg-tRNA(Arg) <-> ATP + L-argininium(1+) + tRNA(Arg) in the intracellular. L-Arginine:tRNA(Arg) ligase (AMP-forming) (EC 6.1.1.19), encoded by HMPREF0868_0789. KEGG R03646.
- H(+) + diphosphate(3-) + AMP + Gln-tRNA(Gln) <-> ATP + L-glutamine zwitterion + tRNA(Gln) in the intracellular. L-Glutamine:tRNA(Gln) ligase (AMP-forming) (EC 6.1.1.18), encoded by HMPREF0868_0765. KEGG R03652.
- H(+) + ATP + L-cysteine zwitterion + tRNA(Cys) <-> diphosphate(3-) + AMP + L-cysteinyl-tRNA(Cys) in the intracellular. L-Cysteine:tRNA(Cys) ligase (AMP-forming) (EC 6.1.1.16), encoded by HMPREF0868_0743. KEGG R03650.
- H(+) + diphosphate(3-) + AMP + glycyl-tRNA(Gly) <-> glycine + ATP + tRNA(Gly) in the intracellular. glycine:tRNA(Gly) ligase (AMP-forming) (EC 6.1.1.14), encoded by HMPREF0868_1482. KEGG R03654.
- ATP + L-aspartate(1-) + tRNA(Asp) <-> diphosphate(3-) + AMP + L-aspartyl-tRNA(Asn) in the intracellular. L-Aspartate:tRNA(Asp) ligase (AMP-forming) (EC 6.1.1.12, 6.1.1.23), encoded by HMPREF0868_0725. KEGG R05577.
- H(+) + diphosphate(3-) + AMP + L-seryl-tRNA(Ser) <-> ATP + L-serine + tRNA(Ser) in the intracellular. L-Serine:tRNA(Ser) ligase (AMP-forming) (EC 6.1.1.11), encoded by HMPREF0868_1259. KEGG R03662.
- H(+) + ATP + L-serine + tRNA(Sec) <-> diphosphate(3-) + AMP + L-seryl-tRNA(Sec) in the intracellular. L-serine:tRNASec ligase (AMP-forming) (EC 6.1.1.11), encoded by HMPREF0868_1259. KEGG R08218.
- H(+) + diphosphate(3-) + AMP + L-valyl-tRNA(Val) <-> L-valine zwitterion + ATP + tRNA(Val) in the intracellular. L-Valine:tRNAVal ligase (AMP-forming) (EC 6.1.1.9), encoded by HMPREF0868_0649. KEGG R03665.
- H(+) + diphosphate(3-) + AMP + Ala-tRNA(Ala) <-> ATP + L-alanine zwitterion + tRNA(Ala) in the intracellular. L-Alanine:tRNA(Ala) ligase (AMP-forming) (EC 6.1.1.7), encoded by HMPREF0868_1344. KEGG R03038.
- H(+) + ATP + L-lysinium(1+) + MNXM95609 <-> diphosphate(3-) + AMP + L-lysyl-tRNA(Lys) in the intracellular. L-Lysine:tRNALys ligase (AMP-forming) (EC 6.1.1.6), encoded by HMPREF0868_0952. KEGG R03658.
- H(+) + diphosphate(3-) + AMP + Leu-tRNA(Leu) <-> L-leucine zwitterion + ATP + tRNA(Leu) in the intracellular. L-Leucine:tRNA(Leu) ligase (AMP-forming) (EC 6.1.1.4), encoded by HMPREF0868_1403. KEGG R03657.
- H(+) + diphosphate(3-) + AMP + L-threonyl-tRNA(Thr) <-> L-threonine zwitterion + ATP + tRNA(Thr) in the intracellular. L-Threonine:tRNA(Thr) ligase (AMP-forming) (EC 6.1.1.3), encoded by HMPREF0868_0536. KEGG R03663.
- H(+) + diphosphate(3-) + AMP + L-tryptophyl-tRNA(Trp) <-> ATP + tRNA(Trp) + L-tryptophan zwitterion in the intracellular. L-Tryptophan -tRNA(Trp) ligase (AMP-forming) (EC 6.1.1.2), encoded by HMPREF0868_0625. KEGG R03664.
- H(+) + diphosphate(3-) + AMP + L-tyrosyl-tRNA(Tyr) <-> ATP + L-tyrosine zwitterion + tRNA(Tyr) in the intracellular. L-Tyrosine:tRNA(Tyr) ligase (AMP-forming) (EC 6.1.1.1), encoded by HMPREF0868_1319. KEGG R02918.
- H(+) + diphosphate(3-) + AMP + L-prolyl-tRNA(Pro) <-> L-proline + ATP + tRNA(Pro) in the intracellular. L-proline:tRNA(Pro) ligase (AMP-forming) (EC 6.1.1.15), encoded by HMPREF0868_0447. KEGG R03661.

Subsystem: Aminoacyl-tRNA biosynthesis